Cardiolipin Biosynthesis CL(16:0/18:2(9Z,11Z)/18:2(9Z,11Z)/19:0) (SMP0206361)

Organism: Homo sapiens
Category: Metabolic

Summary:
Cardiolipin (CL) is an important component of the inner mitochondrial membrane where it constitutes about 20% of the total lipid composition. It is essential for the optimal function of numerous enzymes that are involved in mitochondrial energy metabolism (Wikipedia). Cardiolipin biosynthesis occurs mainly in the mitochondria, but there also exists an alternative synthesis route for CDP-diacylglycerol that takes place in the endoplasmic reticulum. This second route may supplement this pathway. All membrane-localized enzymes are coloured dark green in the image. First, dihydroxyacetone phosphate (or glycerone phosphate) from glycolysis is used by the cytosolic enzyme glycerol-3-phosphate dehydrogenase [NAD(+)] to synthesize sn-glycerol 3-phosphate. Second, the mitochondrial outer membrane enzyme glycerol-3-phosphate acyltransferase esterifies an acyl-group to the sn-1 position of sn-glycerol 3-phosphate to form 1-acyl-sn-glycerol 3-phosphate (lysophosphatidic acid or LPA). Third, the enzyme 1-acyl-sn-glycerol-3-phosphate acyltransferase converts LPA into phosphatidic acid (PA or 1,2-diacyl-sn-glycerol 3-phosphate) by esterifying an acyl-group to the sn-2 position of the glycerol backbone. PA is then transferred to the inner mitochondrial membrane to continue cardiolipin synthesis. Fourth, magnesium-dependent phosphatidate cytidylyltransferase catalyzes the conversion of PA into CDP-diacylglycerol. Fifth, CDP-diacylglycerol--glycerol-3-phosphate 3-phosphatidyltransferase synthesizes phosphatidylglycerophosphate (PGP). Sixth, phosphatidylglycerophosphatase and protein-tyrosine phosphatase dephosphorylates PGP to form phosphatidylglycerol (PG). Last, cardiolipin synthase catalyzes the synthesis of cardiolipin by transferring a phosphatidyl group from a second CDP-diacylglycerol to PG. It requires a divalent metal cation cofactor.

References:
PMID 16678169, PMID 21173190, PMID 22409430, PMID 18238778, PMID 16460752, PMID 24549054, PMID 7772607, PMID 14702039, PMID 17974005